Thiamine metabolism in Streptococcus pyogenes serotype M28 (strain MGAS6180)
Subsystem of Path2Models BMID000000141779, a genome-scale metabolic model of Streptococcus pyogenes serotype M28 (strain MGAS6180). It holds 9 reactions and 6 genes.
The model assigns no subsystems; reactions are grouped by the KEGG pathway of their KEGG reaction, so a group may be only a fragment of its pathway. Arrows are two-way because the pipeline did not curate directions.

1. ATP:thiamine-diphosphate phosphotransferase, EC 2.7.4.15, 2.7.6.2
   Thiamin triphosphate + ADP ⇌ ATP + Thiamine diphosphate  (intracellular)
   Genes: M28_Spy0219

2. ATP:thiamine diphosphotransferase, EC 2.7.6.2
   H(+) + AMP + Thiamine diphosphate ⇌ ATP + Thiamine  (intracellular)
   Genes: M28_Spy0219

3. Thiamin-triphosphate phosphohydrolase, EC 3.6.1.28
   Thiamin triphosphate + H2O ⇌ H(+) + Thiamine diphosphate + phosphate  (intracellular)
   Genes: M28_Spy0219

4. L-cysteine:[ThiI] sulfurtransferase, EC 2.8.1.7
   L-cysteine zwitterion + [Enzyme]-cysteine ⇌ L-alanine zwitterion + [Enzyme]-S-sulfanylcysteine  (intracellular)
   Genes: M28_Spy0239 or M28_Spy0610 or M28_Spy0820

5. R07461
   [Enzyme]-S-sulfanylcysteine + C15813 ⇌ C15814  (intracellular)
   Genes: M28_Spy0611

6. ATP:4-amino-2-methyl-5-phosphomethylpyrimidine phosphotransferase, EC 2.7.4.7
   2-Methyl-4-amino-5-hydroxymethylpyrimidine diphosphate + ADP ⇌ ATP + 4-amino-2-methyl-5-phosphonatomethylpyrimidine(2-)  (intracellular)
   Genes: MetaCyc_GHAD_1672_MONOMER

7. ATP:4-amino-5-hydroxymethyl-2-methylpyrimidine 5-phosphotransferase, EC 2.7.1.49
   H(+) + ADP + 4-amino-2-methyl-5-phosphonatomethylpyrimidine(2-) ⇌ ATP + 4-amino-5-hydroxymethyl-2-methylpyrimidine  (intracellular)
   Genes: MetaCyc_GHAD_1672_MONOMER

8. 1-Deoxy-D-xylulose-5-phosphate pyruvate-lyase (carboxylating), EC 2.2.1.7
   H(+) + pyruvate + D-glyceraldehyde 3-phosphate ⇌ CO(2) + 1-deoxy-D-xylulose 5-phosphate(2-)  (intracellular)

9. 2-(2-carboxy-4-methylthiazol-5-yl)ethyl phosphate isomerase, EC 5.3.99.10
   2-(2-carboxy-4-methylthiazol-5-yl)ethyl phosphate ⇌ (R,Z)- 2-(2-carboxy-4-methylthiazol-5(2H)-ylidene)ethyl phosphate  (intracellular)